model_updatedBiggDatabase (BioSystemsUM/bit-analysis): Reactions with no subsystem (part 5 of 5)
Organism: an organism or community that the file does not name
690 reactions and 254 genes.

reaction | equation | compartment | EC | gene rule | PMID
h2o c+bgly c⇌gly c+bz c | bgly c N-Benzoylglycine + h2o c H2O H2O <-> gly c Glycine + bz c Benzoate | cytosol | 3.5.1.32 | WP_014621327 | -
atp c+gly c+trnagly c→amp c+glytrna c+ppi c | gly c Glycine + trnagly c TRNA(Gly) + atp c ATP C10H12N5O13P3 -> amp c AMP C10H12N5O7P + ppi c Diphosphate + glytrna c Glycyl-tRNA(Gly) | cytosol | 6.1.1.14 | - | -
h2o c+sec c→nh4 c+pyr c+com c | sec c Sulfoethylcysteine + h2o c H2O H2O -> pyr c Pyruvate + nh4 c Ammonium + com c Coenzyme m | cytosol | - | - | -
chor c→pphn c | chor c Chorismate -> pphn c Prephenate | cytosol | 5.4.99.5 | WP_014621372 | -
chor c+gln L c→anth c+glu L c+h c+pyr c | chor c Chorismate + gln L c L-Glutamine -> anth c Anthranilate + h c H+ + glu L c L-Glutamate + pyr c Pyruvate | cytosol | 4.1.3.27 | WP_014621886 or WP_014621887 | -
arg L c+atp c+trnaarg c→amp c+argtrna c+ppi c | trnaarg c TRNA(Arg) + arg L c L-Arginine + atp c ATP C10H12N5O13P3 -> amp c AMP C10H12N5O7P + argtrna c L-Arginyl-tRNA(Arg) + ppi c Diphosphate | cytosol | 6.1.1.19 | WP_014621010 | -
h2o c+succoa c+thdp c→coa c+sl2a6o c | thdp c 2,3,4,5-Tetrahydrodipicolinate + succoa c Succinyl-CoA + h2o c H2O H2O -> sl2a6o c N-Succinyl-2-L-amino-6-oxoheptanedioate + coa c Coenzyme A | cytosol | 2.3.1.117 | WP_002951996 | -
2.0amet c+cpppg3 c→2.0co2 c+2.0dad 5 c+2.0met L c+pppg9 c | cpppg3 c Coproporphyrinogen III + 2 amet c S-Adenosyl-L-methionine -> 2 co2 c CO2 CO2 + 2 met L c L-Methionine + 2 dad 5 c 5'-Deoxyadenosine + pppg9 c Protoporphyrinogen IX | cytosol | 1.3.98.3, 1.3.99.22 | WP_014608434 | -
amet c+mmh2mpt c→ahcys c+h c+h2mpt c | amet c S-Adenosyl-L-methionine + mmh2mpt c Monomethylated 7,8-dihydromethanoterin -> ahcys c S-Adenosyl-L-homocysteine + h c H+ + h2mpt c 7,8-dihydromethanopterin | cytosol | - | - | -
h2o c+phthr c→4hthr c+pi c | phthr c O-Phospho-4-hydroxy-L-threonine + h2o c H2O H2O -> 4hthr c 4-Hydroxy-L-threonine + pi c Phosphate | cytosol | 4.2.3.1 | WP_014622015 | -
2.045atp c+0.686ctp c+0.92gtp c+0.689utp c→1.25adp c+1.25pi c+3.091ppi c+rna c | 0.689 utp c UTP C9H11N2O15P3 + 0.686 ctp c CTP C9H12N3O14P3 + 2.045 atp c ATP C10H12N5O13P3 + 0.92 gtp c GTP C10H12N5O14P3 -> 1.25 pi c Phosphate + 1.25 adp c ADP C10H12N5O10P2 + rna_c_RNA c + 3.091 ppi c Diphosphate | cytosol | - | - | -
atp c+gln L c+h2o c+utp c→adp c+ctp c+glu L c+2.0h c+pi c | utp c UTP C9H11N2O15P3 + atp c ATP C10H12N5O13P3 + h2o c H2O H2O + gln L c L-Glutamine -> pi c Phosphate + adp c ADP C10H12N5O10P2 + 2 h c H+ + glu L c L-Glutamate + ctp c CTP C9H12N3O14P3 | cytosol | 6.3.4.2 | WP_002949230 | -
adp c+ppap c⇌atp c+ppa c | adp c ADP C10H12N5O10P2 + ppap c Propanoyl phosphate <-> ppa c Propionate (n-C3:0) + atp c ATP C10H12N5O13P3 | cytosol | 2.7.2.15 | WP_014622001 | -
fad c+h2o c+phe D c→fadh2 c+nh4 c+phpyr c | fad c Flavin adenine dinucleotide oxidized + h2o c H2O H2O + phe D c D-phenylalanine -> phpyr c Phenylpyruvate + fadh2 c Flavin adenine dinucleotide reduced + nh4 c Ammonium | cytosol | - | - | -
prpp c+xan c→ppi c+xmp c | prpp c 5-Phospho-alpha-D-ribose 1-diphosphate + xan c Xanthine -> ppi c Diphosphate + xmp c Xanthosine 5'-phosphate | cytosol | 2.4.2.8, 2.4.2.22 | WP_002948598 | -
atp c+gln L c+h2o c+xmp c→amp c+glu L c+gmp c+2.0h c+ppi c | atp c ATP C10H12N5O13P3 + h2o c H2O H2O + xmp c Xanthosine 5'-phosphate + gln L c L-Glutamine -> amp c AMP C10H12N5O7P + 2 h c H+ + gmp c GMP C10H12N5O8P + glu L c L-Glutamate + ppi c Diphosphate | cytosol | 6.3.5.2 | WP_014621519 or WP_014621886 | -
dtdpglu c⇌dtdpgal c | dtdpglu c DTDPglucose <-> dtdpgal c Dtdp-galactose | cytosol | - | WP_011681394 or WP_014621668 | -
atp c+gln L c+h2o c+glutrna gln c→adp c+glntrna c+glu L c+h c+pi c | atp c ATP C10H12N5O13P3 + h2o c H2O H2O + gln L c L-Glutamine + glutrna gln c L-Glutamyl-tRNA(Gln) -> pi c Phosphate + adp c ADP C10H12N5O10P2 + h c H+ + glu L c L-Glutamate + glntrna c L-Glutaminyl-tRNA(Gln) | cytosol | 6.3.5.7 | - | -
2.0atp c+gln L c+h2o c+hco3 c→2.0adp c+cbp c+glu L c+2.0h c+pi c | 2 atp c ATP C10H12N5O13P3 + h2o c H2O H2O + hco3 c Bicarbonate + gln L c L-Glutamine -> pi c Phosphate + 2 adp c ADP C10H12N5O10P2 + 2 h c H+ + glu L c L-Glutamate + cbp c Carbamoyl phosphate | cytosol | 6.3.5.5 | - | -
asp L c+cbp c→cbasp c+h c+pi c | asp L c L-Aspartate + cbp c Carbamoyl phosphate -> pi c Phosphate + h c H+ + cbasp c N-Carbamoyl-L-aspartate | cytosol | 2.1.3.2 | WP_014621346 or WP_002947266 | -
asp L c+atp c+gln L c+h2o c→amp c+asn L c+glu L c+h c+ppi c | asp L c L-Aspartate + atp c ATP C10H12N5O13P3 + h2o c H2O H2O + gln L c L-Glutamine -> amp c AMP C10H12N5O7P + h c H+ + glu L c L-Glutamate + asn L c L-Asparagine + ppi c Diphosphate | cytosol | 6.3.5.4 | - | -
atp c+fgam c+gln L c+h2o c→adp c+fpram c+glu L c+h c+pi c | atp c ATP C10H12N5O13P3 + fgam c N2-Formyl-N1-(5-phospho-D-ribosyl)glycinamide + h2o c H2O H2O + gln L c L-Glutamine -> pi c Phosphate + adp c ADP C10H12N5O10P2 + fpram c 2-(Formamido)-N1-(5-phospho-D-ribosyl)acetamidine + h c H+ + glu L c L-Glutamate | cytosol | 6.3.5.3 | WP_014621007 | -
atp c+fpram c→adp c+air c+2.0h c+pi c | fpram c 2-(Formamido)-N1-(5-phospho-D-ribosyl)acetamidine + atp c ATP C10H12N5O13P3 -> pi c Phosphate + adp c ADP C10H12N5O10P2 + 2 h c H+ + air c 5-amino-1-(5-phospho-D-ribosyl)imidazole | cytosol | 6.3.3.1 | WP_011680592 | -
air c→for c+nh4 c+pi c+5hbzid c | air c 5-amino-1-(5-phospho-D-ribosyl)imidazole -> pi c Phosphate + for c Formate + 5hbzid c 5-hydroxybenzimidazole + nh4 c Ammonium | cytosol | - | - | -
air c+atp c+co2 c+h2o c→5aizc c+adp c+2.0h c+pi c | co2 c CO2 CO2 + air c 5-amino-1-(5-phospho-D-ribosyl)imidazole + atp c ATP C10H12N5O13P3 + h2o c H2O H2O -> pi c Phosphate + adp c ADP C10H12N5O10P2 + 2 h c H+ + 5aizc c 5-amino-1-(5-phospho-D-ribosyl)imidazole-4-carboxylate | cytosol | - | - | -
air c+atp c+hco3 c→5caiz c+adp c+h c+pi c | air c 5-amino-1-(5-phospho-D-ribosyl)imidazole + atp c ATP C10H12N5O13P3 + hco3 c Bicarbonate -> pi c Phosphate + adp c ADP C10H12N5O10P2 + h c H+ + 5caiz c 5-phosphoribosyl-5-carboxyaminoimidazole | cytosol | 6.3.4.18 | WP_002948169 | -
gln L c+prlp c→aicar c+eig3p c+glu L c+h c | prlp c 5-[(5-phospho-1-deoxyribulos-1-ylamino)methylideneamino]-1-(5-phosphoribosyl)imidazole-4-carboxamide + gln L c L-Glutamine -> aicar c 5-Amino-1-(5-Phospho-D-ribosyl)imidazole-4-carboxamide + h c H+ + glu L c L-Glutamate + eig3p c D-erythro-1-(Imidazol-4-yl)glycerol 3-phosphate | cytosol | - | WP_041829057 or WP_011681265 or WP_014621710 | -
eig3p c→h2o c+imacp c | eig3p c D-erythro-1-(Imidazol-4-yl)glycerol 3-phosphate -> imacp c 3-(Imidazol-4-yl)-2-oxopropyl phosphate + h2o c H2O H2O | cytosol | 4.2.1.19 | WP_014608422 | -
2.0atp c+dscl c+2.0gln L c+2.0h2o c+ni2 c→2.0adp c+2.0glu L c+5.0h c+2.0pi c+f430p1 c | 2 atp c ATP C10H12N5O13P3 + 2 h2o c H2O H2O + ni2 c Nickel + dscl c Dihydrosirohydrochlorin + 2 gln L c L-Glutamine -> 2 pi c Phosphate + 2 adp c ADP C10H12N5O10P2 + 5 h c H+ + 2 glu L c L-Glutamate + f430p1 c Coenzyme F390 precursor 1 | cytosol | - | - | -
atp c+f6p c→adp c+fdp c+h c | atp c ATP C10H12N5O13P3 + f6p c D-Fructose 6-phosphate -> adp c ADP C10H12N5O10P2 + h c H+ + fdp c D-Fructose 1,6-bisphosphate | cytosol | 2.7.1.11 | WP_011681243 | -
man6p c⇌f6p c | man6p c D-Mannose 6-phosphate <-> f6p c D-Fructose 6-phosphate | cytosol | 5.3.1.8 | WP_011226534 | -
g6p c⇌f6p c | g6p c D-Glucose 6-phosphate <-> f6p c D-Fructose 6-phosphate | cytosol | 5.3.1.9 | WP_014621107 | -
atp c+s7p c→adp c+h c+s17bp c | s7p c Sedoheptulose 7-phosphate + atp c ATP C10H12N5O13P3 -> adp c ADP C10H12N5O10P2 + h c H+ + s17bp c Sedoheptulose 1,7-bisphosphate | cytosol | 2.7.1.11 | WP_011681243 | -
asp L c+gtp c+imp c→dcamp c+gdp c+2.0h c+pi c | imp c IMP C10H11N4O8P + asp L c L-Aspartate + gtp c GTP C10H12N5O14P3 -> pi c Phosphate + gdp c GDP C10H12N5O11P2 + 2 h c H+ + dcamp c N6-(1,2-Dicarboxyethyl)-AMP | cytosol | 6.3.4.4 | WP_011681720 | -
glyc3p c+myrsACP c→1tdecg3p c+ACP c | glyc3p c Glycerol 3-phosphate + myrsACP c Myristoyl-ACP (n-C14:0ACP) -> ACP c Acyl carrier protein + 1tdecg3p c 1-tetradecanoyl-sn-glycerol 3-phosphate | cytosol | 2.3.1.15 | WP_011680588 | -
cit c⇌icit c | cit c Citrate <-> icit c Isocitrate | cytosol | 4.2.1.3 | WP_014621729 | -
glyc3p c+ocdcaACP c→1odecg3p c+ACP c | glyc3p c Glycerol 3-phosphate + ocdcaACP c Octadecanoyl-ACP (n-C18:0ACP) -> 1odecg3p c 1-octadecanoyl-sn-glycerol 3-phosphate + ACP c Acyl carrier protein | cytosol | 2.3.1.15 | WP_011680588 | -
glyc3p c+palmACP c→1hdecg3p c+ACP c | glyc3p c Glycerol 3-phosphate + palmACP c Palmitoyl-ACP (n-C16:0ACP) -> 1hdecg3p c 1-hexadecanoyl-sn-glycerol 3-phosphate + ACP c Acyl carrier protein | cytosol | 2.3.1.15 | WP_011680588 | -
atp c+hom L c→adp c+h c+phom c | hom L c L-Homoserine + atp c ATP C10H12N5O13P3 -> adp c ADP C10H12N5O10P2 + h c H+ + phom c O-Phospho-L-homoserine | cytosol | 2.7.1.39 | WP_011680830 | -
h2o c+phom c→pi c+thr L c | phom c O-Phospho-L-homoserine + h2o c H2O H2O -> pi c Phosphate + thr L c L-Threonine | cytosol | 4.2.3.1 | WP_014622015 | -
thr L c→acald c+gly c | thr L c L-Threonine -> acald c Acetaldehyde + gly c Glycine | cytosol | 4.1.2.5, 4.1.2.48 | WP_014621428 or WP_014621426 | -
atp c+thr L c→adp c+h c+thrp c | thr L c L-Threonine + atp c ATP C10H12N5O13P3 -> adp c ADP C10H12N5O10P2 + h c H+ + thrp c L-Threonine O-3-phosphate | cytosol | 2.7.1.177 | - | -
thr L c→2obut c+nh4 c | thr L c L-Threonine -> 2obut c 2-Oxobutanoate + nh4 c Ammonium | cytosol | 4.3.1.19 | WP_002949243 | -
pser L c+thr L c→ser L c+thrp c | pser L c O-Phospho-L-serine + thr L c L-Threonine -> ser L c L-Serine + thrp c L-Threonine O-3-phosphate | cytosol | - | - | -
atp c+thr L c+trnathr c→amp c+ppi c+thrtrna c | thr L c L-Threonine + atp c ATP C10H12N5O13P3 + trnathr c TRNA(Thr) -> amp c AMP C10H12N5O7P + ppi c Diphosphate + thrtrna c L-Threonyl-tRNA(Thr) | cytosol | 6.1.1.3 | WP_002950123 | -
udpg c⇌udpgal c | udpg c UDPglucose <-> udpgal c UDPgalactose | cytosol | 5.1.3.2 | WP_011681394 or WP_014621668 or WP_002947383 | -
udpgal c→udpgalfur c | udpgal c UDPgalactose -> udpgalfur c UDP-D-galacto-1,4-furanose | cytosol | 5.4.99.9 | WP_014621628 | -
h2o c+pser L c→pi c+ser L c | pser L c O-Phospho-L-serine + h2o c H2O H2O -> pi c Phosphate + ser L c L-Serine | cytosol | 3.1.3.3 | WP_002949160 or WP_011681471 | -
uacgam c+uagmda c→h c+uaagmda c+udp c | uacgam c UDP-N-acetyl-D-glucosamine + uagmda c Undecaprenyl-diphospho-N-acetylmuramoyl-L-alanyl-D-glutamyl-meso-2,6-diaminopimeloyl-D-alanyl-D-alanine -> uaagmda c Undecaprenyl-diphospho-N-acetylmuramoyl-(N-acetylglucosamine)-L-ala-D-glu-meso-2,6-diaminopimeloyl-D-ala-D-ala + h c H+ + udp c UDP C9H11N2O12P2 | cytosol | 2.4.1.227 | WP_002946385 | -
uacgam c⇌uacgala c | uacgam c UDP-N-acetyl-D-glucosamine <-> uacgala_c_UDP N acetyl D galactosamine C17H25N3O17P2 | cytosol | 5.1.3.2, 5.1.3.7 | WP_011681394 or WP_014621668 or WP_002947383 | -
gtp c+lac L c→gdp c+h c+2plac L c | lac L c L-Lactate + gtp c GTP C10H12N5O14P3 -> gdp c GDP C10H12N5O11P2 + h c H+ + 2plac L c 2-phospho-L-lactate | cytosol | - | - | -
ribflv c→5hbzid c+unknown rbfdeg c | ribflv c Riboflavin C17H20N4O6 -> 5hbzid c 5-hydroxybenzimidazole + unknown rbfdeg c Unknown riboflavin degradation product | cytosol | - | - | -
h2o e+murein5p3p e→ala D e+murein4p3p e | murein5p3p e Two linked disacharide pentapeptide and tripeptide murein units (uncrosslinked, middle of chain) + h2o e H2O H2O -> ala D e D-Alanine + murein4p3p e Two linked disacharide tetrapeptide and tripeptide murein units (uncrosslinked, middle of chain) | extracellular space | 3.4.16.4 | WP_014621034 | -
gtp c+h2o c→ahdt c+for c+h c | h2o c H2O H2O + gtp c GTP C10H12N5O14P3 -> for c Formate + h c H+ + ahdt c 2-Amino-4-hydroxy-6-(erythro-1,2,3-trihydroxypropyl)dihydropteridine triphosphate | cytosol | 3.5.4.16 | WP_014621853 | -
atp c+h2o c→adp c+h c+pi c | atp c ATP C10H12N5O13P3 + h2o c H2O H2O -> pi c Phosphate + adp c ADP C10H12N5O10P2 + h c H+ | cytosol | 3.6.3.50, 3.6.3.51, 3.6.3.53, 3.6.3.54, 3.6.3.52, 3.6.1.15, 3.6.3.9, 3.6.3.8, 3.6.3.6, 3.6.3.7, 3.6.3.1, 3.6.3.5, 3.6.3.3, 3.6.3.4, 3.6.3.2, 3.6.3.10, 3.6.3.11, 3.6.3.12, 3.6.3.14, 3.6.3.15, 3.6.3.16, 3.6.3.17, 3.6.3.18, 3.6.3.19, 3.6.4.8, 3.6.4.7, 3.6.4.6, 3.6.4.5, 3.6.4.9, 3.6.3.20, 3.6.4.4, 3.6.3.21, 3.6.4.3, 3.6.3.22, 3.6.4.2, 3.6.4.1, 3.6.3.23, 3.6.3.24, 3.6.3.25, 3.6.3.26, 3.6.3.27, 3.6.3.28, 3.6.3.29, 3.6.3.31, 3.6.3.30, 3.6.3.32, 3.6.3.34, 3.6.3.33, 3.6.3.35, 3.6.3.36, 3.6.3.37, 3.6.3.38, 3.6.3.39, 3.6.1.8, 3.6.1.3, 3.6.3.40, 3.6.3.41, 3.6.4.10, 3.6.3.42, 3.6.3.43, 3.6.4.11, 3.6.1.5, 3.6.3.44, 3.6.4.12, 3.6.4.13, 3.6.3.46, 3.6.3.47, 3.6.3.48, 3.6.3.49 | - | -
4c2me c+atp c→2p4c2me c+adp c+h c | 4c2me c 4-(cytidine 5'-diphospho)-2-C-methyl-D-erythritol + atp c ATP C10H12N5O13P3 -> adp c ADP C10H12N5O10P2 + h c H+ + 2p4c2me c 2-phospho-4-(cytidine 5'-diphospho)-2-C-methyl-D-erythritol | cytosol | 2.7.1.148 | - | -
atp c+gdp c⇌adp c+gtp c | gdp c GDP C10H12N5O11P2 + atp c ATP C10H12N5O13P3 <-> adp c ADP C10H12N5O10P2 + gtp c GTP C10H12N5O14P3 | cytosol | 2.7.4.6 | WP_002947909 | -
h2o c+hacon T c⇌Shcit c | h2o c H2O H2O + hacon T c Trans-homoaconitate <-> Shcit c S-homocitrate | cytosol | - | - | -
Shcit c⇌h2o c+hacon C c | Shcit c S-homocitrate <-> h2o c H2O H2O + hacon C c Cis-homoaconitate | cytosol | - | - | -
h2o c+hacon C c⇌ihcit T c | h2o c H2O H2O + hacon C c Cis-homoaconitate <-> ihcit T c Threo-isohomocitrate | cytosol | - | - | -
h2o c+ptp c→h c+ppi c+25dhpp c | h2o c H2O H2O + ptp c Triaminopyrimidine triphosphate -> h c H+ + ppi c Diphosphate + 25dhpp c 2 5 Diamino 6 hydroxy 4 5 phosphoribosylamino pyrimidine C9H14N5O8P | cytosol | - | - | -
h2o e+murein5p5p e→ala D e+murein5p4p e | murein5p5p e Two linked disacharide pentapeptide murein units (uncrosslinked, middle of chain) + h2o e H2O H2O -> ala D e D-Alanine + murein5p4p e Two linked disacharide pentapeptide and tetrapeptide murein units (uncrosslinked, middle of chain) | extracellular space | 3.4.16.4 | WP_014621034 | -
h2o e+murein5p4p e→ala D e+murein4p4p e | h2o e H2O H2O + murein5p4p e Two linked disacharide pentapeptide and tetrapeptide murein units (uncrosslinked, middle of chain) -> murein4p4p e Two linked disacharide tetrapeptide murein units (uncrosslinked, middle of chain) + ala D e D-Alanine | extracellular space | 3.4.16.4 | WP_014621034 | -
atp c+ile L c+trnaile c→amp c+iletrna c+ppi c | ile L c L-Isoleucine + trnaile c TRNA(Ile) + atp c ATP C10H12N5O13P3 -> amp c AMP C10H12N5O7P + iletrna c L-Isoleucyl-tRNA(Ile) + ppi c Diphosphate | cytosol | 6.1.1.5 | WP_014621423 | -
atp c+h2o c+2.0cit e+fe3 e→adp c+2.0cit c+fe3 c+h c+pi c | fe3 e Iron (Fe3+) [extracellular space] + 2 cit e Citrate [extracellular space] + atp c ATP C10H12N5O13P3 [cytosol] + h2o c H2O H2O [cytosol] -> pi c Phosphate [cytosol] + adp c ADP C10H12N5O10P2 [cytosol] + h c H+ [cytosol] + fe3 c Iron (Fe3+) [cytosol] + 2 cit c Citrate [cytosol] | several | - | - | -
5aprbu c+h2o c→4r5au c+pi c | 5aprbu c 5-Amino-6-(5'-phosphoribitylamino)uracil + h2o c H2O H2O -> pi c Phosphate + 4r5au c 4-(1-D-Ribitylamino)-5-aminouracil | cytosol | 3.1.3.104 | - | -
atp c+gtp c+h2o c+so4 c→aps c+gdp c+pi c+ppi c | so4 c Sulfate + atp c ATP C10H12N5O13P3 + h2o c H2O H2O + gtp c GTP C10H12N5O14P3 -> pi c Phosphate + gdp c GDP C10H12N5O11P2 + aps c Adenosine 5'-phosphosulfate + ppi c Diphosphate | cytosol | 2.7.7.4 | - | -
dhor S c+mqn8 c→mql8 c+orot c | mqn8 c Menaquinone 8 + dhor S c (S)-Dihydroorotate -> mql8 c Menaquinol 8 + orot c Orotate C5H3N2O4 | cytosol | - | - | -
asp L c+atp c+trnaasp c→amp c+asptrna c+ppi c | trnaasp c TRNA(Asp) + asp L c L-Aspartate + atp c ATP C10H12N5O13P3 -> amp c AMP C10H12N5O7P + asptrna c L-Aspartyl-tRNA(Asp) + ppi c Diphosphate | cytosol | 6.1.1.12, 6.1.1.23 | WP_014622056 or WP_011680974 or WP_011681059 | -
h2o c+ppgpp c→gdp c+ppi c | ppgpp c Guanosine 3',5'-bis(diphosphate) + h2o c H2O H2O -> gdp c GDP C10H12N5O11P2 + ppi c Diphosphate | cytosol | 3.1.7.2 | WP_014621082 | -
atp c+mev R c→adp c+h c+5pmev c | mev R c R Mevalonate C6H11O4 + atp c ATP C10H12N5O13P3 -> adp c ADP C10H12N5O10P2 + h c H+ + 5pmev c R 5 Phosphomevalonate C6H10O7P | cytosol | 2.7.1.36 | WP_014608097 | -
atp c+5pmev c→adp c+5dpmev c | 5pmev c R 5 Phosphomevalonate C6H10O7P + atp c ATP C10H12N5O13P3 -> adp c ADP C10H12N5O10P2 + 5dpmev c R 5 Diphosphomevalonate C6H10O10P2 | cytosol | 2.7.4.2 | - | -
atp c+5dpmev c→adp c+co2 c+ipdp c+pi c | 5dpmev c R 5 Diphosphomevalonate C6H10O10P2 + atp c ATP C10H12N5O13P3 -> pi c Phosphate + adp c ADP C10H12N5O10P2 + co2 c CO2 CO2 + ipdp c Isopentenyl diphosphate | cytosol | 4.1.1.33 | - | -
ipdp c+3hgrdp c→ppi c+3hfrdp c | 3hgrdp c 3-hydroxy-geranyl diphsophate + ipdp c Isopentenyl diphosphate -> ppi c Diphosphate + 3hfrdp c 3-hydroxy-farnesyl diphosphate | cytosol | - | WP_002949314 | -
ipdp c+3hfrdp c→ppi c+3hggdp c | ipdp c Isopentenyl diphosphate + 3hfrdp c 3-hydroxy-farnesyl diphosphate -> ppi c Diphosphate + 3hggdp c 3-hydroxy-geranylgeranyl diphosphate | cytosol | - | WP_002949314 | -
gggp c+3hggdp c→ppi c+3hdgggp c | gggp c (S)-3-O-geranylgeranylglyceryl phosphate + 3hggdp c 3-hydroxy-geranylgeranyl diphosphate -> 3hdgggp c 2-O-(3'-hydroxy)geranyl-3-O-geranyl-sn-glycerol + ppi c Diphosphate | cytosol | - | - | -
ipdp c+hexdp c→ppi c+hepdp c | ipdp c Isopentenyl diphosphate + hexdp c All trans Hexaprenyl diphosphate C30H49O7P2 -> ppi c Diphosphate + hepdp c All-trans-Heptaprenyl diphosphate | cytosol | - | - | -
atp c+h2o c+na1 c+k e→adp c+h c+k c+pi c+na1 e | na1 c Sodium [cytosol] + atp c ATP C10H12N5O13P3 [cytosol] + h2o c H2O H2O [cytosol] + k e Potassium [extracellular space] -> pi c Phosphate [cytosol] + adp c ADP C10H12N5O10P2 [cytosol] + h c H+ [cytosol] + na1 e Sodium [extracellular space] + k c Potassium [cytosol] | several | 3.6.3.9 | WP_014621662 or WP_014621434 | -
ptp c→h2o c+ppi c+dhp23cp c | ptp c Triaminopyrimidine triphosphate -> ppi c Diphosphate + dhp23cp c 7,8-dihydronepterin 2' :3'-cyclicphosphate + h2o c H2O H2O | cytosol | - | - | -
h2o c+dhp23cp c→dhpmp c+h c | dhp23cp c 7,8-dihydronepterin 2' :3'-cyclicphosphate + h2o c H2O H2O -> h c H+ + dhpmp c Dihydroneopterin monophosphate | cytosol | - | - | -
dhpmp c+h2o c→dhnpt c+pi c | h2o c H2O H2O + dhpmp c Dihydroneopterin monophosphate -> pi c Phosphate + dhnpt c Dihydroneopterin | cytosol | - | - | -
dhnpt c⇌gcald c+2ahhmp c | dhnpt c Dihydroneopterin <-> 2ahhmp c 2 Amino 4 hydroxy 6 hydroxymethyl 7 8 dihydropteridine C7H9N5O2 + gcald c Glycolaldehyde | cytosol | - | WP_002953384 | -
atp c+2ahhmp c→amp c+h c+2ahhmd c | 2ahhmp c 2 Amino 4 hydroxy 6 hydroxymethyl 7 8 dihydropteridine C7H9N5O2 + atp c ATP C10H12N5O13P3 -> amp c AMP C10H12N5O7P + h c H+ + 2ahhmd c 2 Amino 4 hydroxy 6 hydroxymethyl 7 8 dihydropteridine diphosphate C7H8N5O8P2 | cytosol | - | WP_011681480 | -
dhnpt c→6hmhpt c+gcald c | dhnpt c Dihydroneopterin -> gcald c Glycolaldehyde + 6hmhpt c 6-hydroxymethyl dihydropterin | cytosol | 4.1.2.25 | - | -
6hmhpt c+atp c→6hmhptpp c+amp c+h c | 6hmhpt c 6-hydroxymethyl dihydropterin + atp c ATP C10H12N5O13P3 -> 6hmhptpp c 6-hydroxymethyl-dihydropterin pyrophosphate + amp c AMP C10H12N5O7P + h c H+ | cytosol | 2.7.6.3 | - | -
atp c+dcmp c⇌adp c+dcdp c | dcmp c DCMP C9H12N3O7P + atp c ATP C10H12N5O13P3 <-> adp c ADP C10H12N5O10P2 + dcdp c DCDP C9H12N3O10P2 | cytosol | 2.7.4.25, 2.7.4.14, 2.7.4.13 | WP_014621653 | -
o2 c+2.0n2ppn c→2.0h c+2.0no2 c+2.0acetone c | 2 n2ppn c 2-Nitropropane + o2 c O2 O2 -> 2 h c H+ + 2 acetone c Acetone + 2 no2 c Nitrite | cytosol | 1.13.11.32, 1.13.12.16 | WP_011680780 | -
glc bD c⇌glc D c | glc bD c D-Glucose <-> glc D c D-Glucose | cytosol | - | WP_011226269 | -
atp c+glc D c→adp c+g6p c+h c | glc D c D-Glucose + atp c ATP C10H12N5O13P3 -> adp c ADP C10H12N5O10P2 + h c H+ + g6p c D-Glucose 6-phosphate | cytosol | 2.7.1.2, 2.7.1.1 | WP_011225772 | -
g1p c⇌g6p c | g1p c D-Glucose 1-phosphate <-> g6p c D-Glucose 6-phosphate | cytosol | 5.4.2.8, 5.4.2.5, 5.4.2.2 | WP_011226155 or WP_011680778 | -
2pglyc c+h2o c→glyclt c+pi c | 2pglyc c 2-Phosphoglycolate + h2o c H2O H2O -> pi c Phosphate + glyclt c Glycolate C2H3O3 | cytosol | 3.1.3.18 | WP_014608272 or WP_011680778 | -
5prdmbz c+h2o c→pi c+rdmbzi c | 5prdmbz c N1-(5-Phospho-alpha-D-ribosyl)-5,6-dimethylbenzimidazole + h2o c H2O H2O -> pi c Phosphate + rdmbzi c N1-(alpha-D-ribosyl)-5,6-dimethylbenzimidazole | cytosol | 3.1.3.73 | WP_014621614 | -
co2 c+dopa c⇌dhi562 c | dopa c Dopamine + co2 c CO2 CO2 <-> dhi562 c Dhi562 | cytosol | - | - | -
atp c+h2o c+selmeth c→pi c+ppi c+seasmet c | atp c ATP C10H12N5O13P3 + h2o c H2O H2O + selmeth c Selenomethionine -> pi c Phosphate + seasmet c Se-Adenosylselenomethionine + ppi c Diphosphate | cytosol | 2.5.1.6 | WP_014621682 | -
atp c+dgmp c⇌adp c+dgdp c | dgmp c DGMP C10H12N5O7P + atp c ATP C10H12N5O13P3 <-> adp c ADP C10H12N5O10P2 + dgdp c DGDP C10H12N5O10P2 | cytosol | 2.7.4.8, 2.7.4.12, 2.7.4.13 | WP_014608537 | -
h2o e+udcpdp e→h e+pi e+udcpp e | udcpdp e Undecaprenyl diphosphate + h2o e H2O H2O -> pi e Phosphate + h e H+ + udcpp e Undecaprenyl phosphate | extracellular space | - | WP_014621086 | -
h2o c+tre6p c→g6p c+glc D c | tre6p c Alpha,alpha'-Trehalose 6-phosphate + h2o c H2O H2O -> glc D c D-Glucose + g6p c D-Glucose 6-phosphate | cytosol | 3.2.1.122, 3.2.1.93 | - | -
h2 c+tsul c→h2s c+so3 c | tsul c Thiosulfate + h2 c Hydrogen -> h2s c Hydrogen sulfide + so3 c Sulfite | cytosol | - | - | -
man1p c⇌man6p c | man1p c D-Mannose 1-phosphate <-> man6p c D-Mannose 6-phosphate | cytosol | 5.4.2.8 | WP_011226155 | -
h2o e+murein5px4p e→ala D e+murein4px4p e | murein5px4p e Two disacharide linked murein units, pentapeptide crosslinked tetrapeptide (A2pm->D-ala) (middle of chain) + h2o e H2O H2O -> murein4px4p e Two disacharide linked murein units, tetrapeptide corsslinked tetrapeptide (A2pm->D-ala) (middle of chain) + ala D e D-Alanine | extracellular space | 3.4.16.4 | WP_014621034 | -
h2o c+selcyst c→h c+nh4 c+pyr c+selhcys c | selcyst c Selenocystathionine + h2o c H2O H2O -> selhcys c Selenohomocysteine + h c H+ + pyr c Pyruvate + nh4 c Ammonium | cytosol | 4.4.1.8 | WP_011681066 or WP_002946733 or WP_014621566 | -
h2o c+f390a c→amp c+h c+f420 2 c | f390a c Coenzyme F390 (adenosine) + h2o c H2O H2O -> amp c AMP C10H12N5O7P + h c H+ + f420 2 c Coenzyme ferredoxin 420-2 (oxidized) | cytosol | - | - | -
atp c+f1p c→adp c+fdp c+h c | f1p c D-Fructose 1-phosphate + atp c ATP C10H12N5O13P3 -> adp c ADP C10H12N5O10P2 + h c H+ + fdp c D-Fructose 1,6-bisphosphate | cytosol | 2.7.1.56 | WP_014608013 | -
h2o c+sl26da c→26dap LL c+succ c | sl26da c N-Succinyl-LL-2,6-diaminoheptanedioate + h2o c H2O H2O -> 26dap LL c LL-2,6-Diaminoheptanedioate + succ c Succinate | cytosol | 3.5.1.18 | WP_014621650 | -
Rh3cit c⇌h2o c+h3acon C c | Rh3cit c (R)-(homo)3citrate <-> h3acon C c Cis-(homo)3aconitate + h2o c H2O H2O | cytosol | 4.2.1.114 | - | -
h2o c+h3acon C c⇌tih3cit c | h3acon C c Cis-(homo)3aconitate + h2o c H2O H2O <-> tih3cit c (-)threo-iso(homo)3citrate | cytosol | 4.2.1.114 | - | -
23dhmb c→3mob c+h2o c | 23dhmb c (R)-2,3-Dihydroxy-3-methylbutanoate -> 3mob c 3-Methyl-2-oxobutanoate + h2o c H2O H2O | cytosol | 4.2.1.9 | WP_011226435 | -
fe2 c+ppp9 c→2.0h c+pheme c | ppp9 c Protoporphyrin + fe2 c Fe2+ mitochondria -> pheme c Protoheme C34H30FeN4O4 + 2 h c H+ | cytosol | 4.99.1.1 | WP_014621538 | -
atp c+trnaval c+val L c→amp c+ppi c+valtrna c | trnaval c TRNA(Val) + val L c L-Valine + atp c ATP C10H12N5O13P3 -> amp c AMP C10H12N5O7P + valtrna c L-Valyl-tRNA(Val) + ppi c Diphosphate | cytosol | 6.1.1.9 | WP_014621236 or WP_014621423 | -
alltn c+h2o c→alltt c+h c | alltn c Allantoin + h2o c H2O H2O -> h c H+ + alltt c Allantoate | cytosol | 3.5.2.5 | WP_014621598 | -
atp c+tag6p D c→adp c+h c+tagdp D c | atp c ATP C10H12N5O13P3 + tag6p D c D-Tagatose 6-phosphate -> adp c ADP C10H12N5O10P2 + h c H+ + tagdp D c D-Tagatose 1,6-biphosphate | cytosol | 2.7.1.11, 2.7.1.144, 2.7.1.56 | WP_011681243 | -
amp c+gtp c⇌adp c+gdp c | amp c AMP C10H12N5O7P + gtp c GTP C10H12N5O14P3 <-> adp c ADP C10H12N5O10P2 + gdp c GDP C10H12N5O11P2 | cytosol | 2.7.4.4, 2.7.4.10 | WP_002952136 | -
4ahmmp c+atp c→4ampm c+adp c+h c | 4ahmmp c 4-Amino-5-hydroxymethyl-2-methylpyrimidine + atp c ATP C10H12N5O13P3 -> adp c ADP C10H12N5O10P2 + h c H+ + 4ampm c 4-Amino-2-methyl-5-phosphomethylpyrimidine | cytosol | 2.7.1.49 | WP_014621077 | -
4ampm c+atp c→2mahmp c+adp c | 4ampm c 4-Amino-2-methyl-5-phosphomethylpyrimidine + atp c ATP C10H12N5O13P3 -> adp c ADP C10H12N5O10P2 + 2mahmp c 2-Methyl-4-amino-5-hydroxymethylpyrimidine diphosphate | cytosol | 2.7.4.7 | WP_014621077 | -
5mta c+h2o c→5mtr c+ade c | h2o c H2O H2O + 5mta c 5-Methylthioadenosine -> ade c Adenine + 5mtr c 5-Methylthio-D-ribose | cytosol | 3.2.2.16, 3.2.2.9 | WP_014621328 | -
h2o c+2mb2coa c→3hmbcoa c | h2o c H2O H2O + 2mb2coa c Trans-2-Methylbut-2-enoyl-CoA -> 3hmbcoa c (S)-3-Hydroxy-2-methylbutyryl-CoA | cytosol | 4.2.1.17 | WP_002949770 | -
2pg c+atp c→adp c+h c+23dpg c | 2pg c D-Glycerate 2-phosphate + atp c ATP C10H12N5O13P3 -> adp c ADP C10H12N5O10P2 + h c H+ + 23dpg c 2 3 Disphospho D glycerate C3H3O10P2 | cytosol | - | - | -
atp c+pydxn c→adp c+h c+pdx5p c | pydxn c Pyridoxine + atp c ATP C10H12N5O13P3 -> adp c ADP C10H12N5O10P2 + h c H+ + pdx5p c Pyridoxine 5'-phosphate | cytosol | 2.7.1.35 | - | -
amp c+atp c⇌2.0adp c | amp c AMP C10H12N5O7P + atp c ATP C10H12N5O13P3 <-> 2 adp c ADP C10H12N5O10P2 | cytosol | 2.7.4.3 | WP_002952136 | -
atp c+gtp c→amp c+gdptp c+h c | atp c ATP C10H12N5O13P3 + gtp c GTP C10H12N5O14P3 -> amp c AMP C10H12N5O7P + gdptp c Guanosine 3'-diphosphate 5'-triphosphate + h c H+ | cytosol | 2.7.6.5 | WP_014621082 | -
3hivcoa c⇌h2o c+3mb2coa c | 3hivcoa c 3-Hydroxyisovaleryl-CoA <-> h2o c H2O H2O + 3mb2coa c 3-Methylbut-2-enoyl-CoA | cytosol | - | - | -
h2o c+2mp2coa c→3hibutcoa c | 2mp2coa c 2-Methylprop-2-enoyl-CoA + h2o c H2O H2O -> 3hibutcoa c (S)-3-Hydroxyisobutyryl-CoA | cytosol | 4.2.1.17 | WP_002949770 | -
atp c+phe L c+trnaphe c→amp c+phetrna c+ppi c | trnaphe c TRNA(Phe) + phe L c L-Phenylalanine + atp c ATP C10H12N5O13P3 -> amp c AMP C10H12N5O7P + phetrna c L-Phenylalanyl-tRNA(Phe) + ppi c Diphosphate | cytosol | 6.1.1.20 | WP_011681314 | -
adprib c+h2o c→amp c+2.0h c+r5p c | adprib c ADPribose C15H21N5O14P2 + h2o c H2O H2O -> amp c AMP C10H12N5O7P + r5p c Alpha-D-Ribose 5-phosphate + 2 h c H+ | cytosol | 3.6.1.13 | WP_002947978 | -
h2o c+cysi L c→nh4 c+pyr c+thcys c | cysi L c L Cystine C6H12N2O4S2 + h2o c H2O H2O -> thcys c Thiocysteine + pyr c Pyruvate + nh4 c Ammonium | cytosol | 4.4.1.8, 4.4.1.1 | WP_011681066 or WP_002946733 or WP_014621566 | -
atp c+thm c→adp c+h c+thmmp c | atp c ATP C10H12N5O13P3 + thm c Thiamin -> adp c ADP C10H12N5O10P2 + h c H+ + thmmp c Thiamin monophosphate | cytosol | 2.7.1.89 | - | -
atp c+thmmp c→adp c+thmpp c | thmmp c Thiamin monophosphate + atp c ATP C10H12N5O13P3 -> adp c ADP C10H12N5O10P2 + thmpp c Thiamine diphosphate | cytosol | 2.7.4.16 | - | -
h2o e+murein5px4px4p e→ala D e+murein4px4px4p e | murein5px4px4p e Three disacharide linked murein units (pentapeptide crosslinked tetrapeptide (A2pm->D-ala) tetrapeptide corsslinked tetrapeptide (A2pm->D-ala)) (middle of chain) + h2o e H2O H2O -> murein4px4px4p e Three disacharide linked murein units (tetrapeptide crosslinked tetrapeptide (A2pm->D-ala) & tetrapeptide corsslinked tetrapeptide (A2pm->D-ala)) (middle of chain) + ala D e D-Alanine | extracellular space | 3.4.16.4 | WP_014621034 | -
6pgc c→2ddg6p c+h2o c | 6pgc c 6-Phospho-D-gluconate -> 2ddg6p c 2-Dehydro-3-deoxy-D-gluconate 6-phosphate + h2o c H2O H2O | cytosol | 4.2.1.12 | WP_011226435 | -
atp c+thymd c→adp c+dtmp c+h c | thymd c Thymidine C10H14N2O5 + atp c ATP C10H12N5O13P3 -> adp c ADP C10H12N5O10P2 + h c H+ + dtmp c DTMP C10H13N2O8P | cytosol | 2.7.1.145, 2.7.1.21 | WP_002946312 | -
h2o c+seahcys c→adn c+selhcys c | seahcys c Se-Adenosylselenohomocysteine + h2o c H2O H2O -> selhcys c Selenohomocysteine + adn c Adenosine | cytosol | 3.3.1.1 | - | -
adn c+atp c→adp c+amp c+h c | adn c Adenosine + atp c ATP C10H12N5O13P3 -> amp c AMP C10H12N5O7P + adp c ADP C10H12N5O10P2 + h c H+ | cytosol | 2.7.1.20, 2.7.1.74 | WP_002952136 | -
atp c+leu L c+trnaleu c→amp c+leutrna c+ppi c | leu L c L-Leucine + trnaleu c TRNA(Leu) + atp c ATP C10H12N5O13P3 -> amp c AMP C10H12N5O7P + leutrna c L-Leucyl-tRNA(Leu) + ppi c Diphosphate | cytosol | 6.1.1.4 | WP_014621119 | -
Rh2cit c⇌h2o c+h2acon C c | Rh2cit c (R)-(homo)2citrate <-> h2o c H2O H2O + h2acon C c Cis-(homo)2aconitate | cytosol | 4.2.1.114 | - | -
h2o c+h2acon C c⇌tih2cit c | h2o c H2O H2O + h2acon C c Cis-(homo)2aconitate <-> tih2cit c (-)threo-iso(homo)2citrate | cytosol | 4.2.1.114 | - | -
23dhmp c→3mop c+h2o c | 23dhmp c (R)-2,3-Dihydroxy-3-methylpentanoate -> 3mop c (S)-3-Methyl-2-oxopentanoate + h2o c H2O H2O | cytosol | 4.2.1.9 | WP_011226435 | -
h2o c+f390g c→gmp c+h c+f420 2 c | f390g c Coenzyme F390 (guanosine) + h2o c H2O H2O -> h c H+ + gmp c GMP C10H12N5O8P + f420 2 c Coenzyme ferredoxin 420-2 (oxidized) | cytosol | - | - | -
atp c+ribflv c→adp c+fmn c+h c | ribflv c Riboflavin C17H20N4O6 + atp c ATP C10H12N5O13P3 -> adp c ADP C10H12N5O10P2 + h c H+ + fmn c FMN C17H19N4O9P | cytosol | 2.7.1.26 | WP_011681127 | -
cbl1 c→cbi c+unknown cbl1deg c | cbl1 c Cob(I)alamin -> unknown cbl1deg c Unknown degradation product of cbl1 for adocbl-HBI synthesis + cbi c Cobinamide | cytosol | - | - | -
atp c+rib D c→adp c+h c+r5p c | rib D c D-Ribose + atp c ATP C10H12N5O13P3 -> r5p c Alpha-D-Ribose 5-phosphate + adp c ADP C10H12N5O10P2 + h c H+ | cytosol | 2.7.1.15 | - | -
h2o c+pgp181 c→pg181 c+pi c | pgp181 c Phosphatidylglycerophosphate (dioctadec-11-enoyl, n-C18:1) + h2o c H2O H2O -> pi c Phosphate + pg181 c Phosphatidylglycerol (dioctadec-11-enoyl, n-C18:1) | cytosol | 3.1.3.27 | - | -
atp c+prpp c→ppi c+prbatp c | prpp c 5-Phospho-alpha-D-ribose 1-diphosphate + atp c ATP C10H12N5O13P3 -> ppi c Diphosphate + prbatp c 1-(5-Phosphoribosyl)-ATP | cytosol | 2.4.2.17 | WP_014621713 | -
h2o c+prbatp c→h c+ppi c+prbamp c | prbatp c 1-(5-Phosphoribosyl)-ATP + h2o c H2O H2O -> h c H+ + prbamp c 1-(5-Phosphoribosyl)-AMP + ppi c Diphosphate | cytosol | 3.6.1.31 | WP_011681263 | -
h2o c+prbamp c→prfp c | prbamp c 1-(5-Phosphoribosyl)-AMP + h2o c H2O H2O -> prfp c 1-(5-Phosphoribosyl)-5-[(5-phosphoribosylamino)methylideneamino]imidazole-4-carboxamide | cytosol | 3.5.4.19 | WP_011681264 | -
prfp c⇌prlp c | prfp c 1-(5-Phosphoribosyl)-5-[(5-phosphoribosylamino)methylideneamino]imidazole-4-carboxamide <-> prlp c 5-[(5-phospho-1-deoxyribulos-1-ylamino)methylideneamino]-1-(5-phosphoribosyl)imidazole-4-carboxamide | cytosol | 5.3.1.16 | WP_041829057 or WP_011681265 | -
udcpp c+ugmda c→uagmda c+ump c | udcpp c Undecaprenyl phosphate + ugmda c UDP-N-acetylmuramoyl-L-alanyl-D-glutamyl-meso-2,6-diaminopimeloyl-D-alanyl-D-alanine -> uagmda c Undecaprenyl-diphospho-N-acetylmuramoyl-L-alanyl-D-glutamyl-meso-2,6-diaminopimeloyl-D-alanyl-D-alanine + ump c UMP C9H11N2O9P | cytosol | 2.7.8.13 | WP_011227524 | -
h2o c+pgp180 c→pg180 c+pi c | pgp180 c Phosphatidylglycerophosphate (dioctadecanoyl, n-C18:0) + h2o c H2O H2O -> pg180 c Phosphatidylglycerol (dioctadecanoyl, n-C18:0) + pi c Phosphate | cytosol | 3.1.3.27 | - | -
hmgcoa c→acac c+accoa c+h c | hmgcoa c Hydroxymethylglutaryl CoA C27H39N7O20P3S -> accoa c Acetyl-CoA + h c H+ + acac c Acetoacetate | cytosol | - | WP_002949770 | -
h2o c+pydx5p c→pi c+pydx c | pydx5p c Pyridoxal 5'-phosphate + h2o c H2O H2O -> pi c Phosphate + pydx c Pyridoxal | cytosol | 3.1.3.74 | - | -
h2o c+pgp161 c→pg161 c+pi c | pgp161 c Phosphatidylglycerophosphate (dihexadec-9-enoyl, n-C16:1) + h2o c H2O H2O -> pi c Phosphate + pg161 c Phosphatidylglycerol (dihexadec-9-enoyl, n-C16:1) | cytosol | 3.1.3.27 | - | -
h2o c+prpp c→h c+pi c+r15bp c | prpp c 5-Phospho-alpha-D-ribose 1-diphosphate + h2o c H2O H2O -> pi c Phosphate + h c H+ + r15bp c D-Ribose 1,5-bisphosphate | cytosol | - | - | -
h2o c+pgp120 c→pg120 c+pi c | pgp120 c Phosphatidylglycerophosphate (didodecanoyl, n-C12:0) + h2o c H2O H2O -> pi c Phosphate + pg120 c Phosphatidylglycerol (didodecanoyl, n-C12:0) | cytosol | 3.1.3.27 | - | -